AGORA2 Escherichia coli KTE123: Zeatin biosynthesis
Organism: Escherichia coli KTE123
3 reactions and 4 genes.

1. 2-Isopentenyl-diphosphate:ATP delta2-isopentenyltransferase
   ATP + Dimethylallyl diphosphate + proton <-> Isopentenyladenosine-5-triphosphate + Diphosphate  (cytosol)
   Genes: A1YA_RS20290 or WP_000764750.1

2. O-Acetyl-L-serine acetate-lyase (adding N6-substituted adenine)
   O-Acetyl-L-serine + trans-Zeatin <-> Acetate + proton + Lupinate  (cytosol)
   Genes: WP_001190234.1 or WP_001109195.1

3. 2-Isopentenyl-diphosphate:ADP delta2-isopentenyltransferase
   ADP + Dimethylallyl diphosphate + proton <-> Isopnetenyladenosine-5-diphosphate + Diphosphate  (cytosol)
   Genes: A1YA_RS20290 or WP_000764750.1